Citric Acid Cycle in Saccharomyces cerevisiae S288C
Subsystem of Results_151012_ethanol_0.25_iMM904_NADcorrected_1127_FTHFLm_YPEtoh (tlawrence3/Tasmanian-Devil), a genome-scale metabolic model of Saccharomyces cerevisiae S288C. It holds 12 reactions and 19 genes.
The model file names no subsystems; reactions are grouped by the subsystem or pathway that their identifiers have in BiGG, VMH, KEGG or MetaCyc, so a group may be only a fragment of its pathway.

- Citrate <=> Isocitrate in the cytosol. Aconitate hydratase (EC 4.2.1.3), encoded by ACO1 [YLR304C].
- 2_Oxoglutarate + H + Lipoamide <=> CO2 + S_Succinyldihydrolipoamide in the mitochondrion. Oxoglutarate dehydrogenase  lipoamide (EC 1.2.4.2), encoded by KGD1 [YIL125W] and KGD2 [YDR148C] and LPD1 [YFL018C].
- Coenzyme_A + S_Succinyldihydrolipoamide => Dihydrolipoamide + Succinyl_CoA in the mitochondrion. Oxoglutarate dehydrogenase  dihydrolipoamide S succinyltransferase (EC 2.3.1.61), encoded by KGD1 [YIL125W] and KGD2 [YDR148C] and LPD1 [YFL018C].
- ATP + Coenzyme_A + Succinate <=> ADP + Phosphate + Succinyl_CoA in the mitochondrion. Succinate  CoA ligase  ADP forming (EC 6.2.1.5), encoded by LSC2 [YGR244C] and LSC1 [YOR142W].
- Fumarate + H2O <=> L_Malate in the cytosol. Fumarase (EC 4.2.1.2), encoded by FUM1 [YPL262W].
- L_Malate + Nicotinamide adenine dinucleotide <=> H + Nicotinamide adenine dinucleotide reduced + Oxaloacetate in the cytosol. Malate dehydrogenase (EC 1.1.1.299, 1.1.1.37), encoded by MDH2 [YOL126C].
- Flavin adenine dinucleotide oxidized + Succinate <=> Flavin adenine dinucleotide reduced + Fumarate in the mitochondrion. Succinate dehydrogenase (EC 1.3.5.1), encoded by (SDH3 [YKL141W] and SDH1 [YKL148C] and SDH2 [YLL041C] and SHH4 [YLR164W]) or (SDH4 [YDR178W] and SDH1 [YKL148C] and SDH2 [YLL041C] and SHH3 [YMR118C]) or (SDH4 [YDR178W] and SDH9 [YJL045W] and SDH3 [YKL141W] and SDH2 [YLL041C]) or (SDH4 [YDR178W] and SDH3 [YKL141W] and SDH1 [YKL148C] and SDH2 [YLL041C]).
- Fumarate + H2O <=> L_Malate in the mitochondrion. Fumarase  mitochondrial (EC 4.2.1.2), encoded by FUM1 [YPL262W].
- L_Malate + Nicotinamide adenine dinucleotide <=> H + Nicotinamide adenine dinucleotide reduced + Oxaloacetate in the mitochondrion. Malate dehydrogenase  mitochondrial (EC 1.1.1.299, 1.1.1.37), encoded by MDH1 [YKL085W].
- Acetyl_CoA + H2O + Oxaloacetate => Citrate + Coenzyme_A + H in the mitochondrion. Citrate synthase (EC 2.3.3.1, 2.3.3.16, 2.3.3.3), encoded by CIT1 [YNR001C] or CIT3 [YPR001W].
- Citrate <=> Isocitrate in the mitochondrion. Aconitate hydratase (EC 4.2.1.3), encoded by ACO1 [YLR304C] or ACO2 [YJL200C].
- Ubiquinone_6 + Succinate <=> Fumarate + Ubiquinol_6 in the mitochondrion. Succinate dehydrogenase  ubiquinone 6   mitochondrial (EC 1.3.5.1), encoded by (SDH4 [YDR178W] and SDH3 [YKL141W] and SDH1 [YKL148C] and SDH2 [YLL041C]) or (SDH3 [YKL141W] and SDH1 [YKL148C] and SDH2 [YLL041C] and SHH4 [YLR164W]) or (SDH4 [YDR178W] and SDH1 [YKL148C] and SDH2 [YLL041C] and SHH3 [YMR118C]) or (SDH4 [YDR178W] and SDH9 [YJL045W] and SDH3 [YKL141W] and SDH2 [YLL041C]).